"Folate biosynthesis" in an organism or community that the file does not name
Subsystem of iPfu, Genome-scale metabolic model of Pyrococcus furiosus Strain DSM 3638 (zhanglab/GEM-iPfu), a genome-scale metabolic model of an organism or community that the file does not name. It holds 11 reactions and 5 genes.

- H2O + GTP <-> Formate (For) + 7,8-Dihydroneopterin 3'-triphosphate (H2NTP) in the cytosol. GTP cyclohydrolase IV (GCYH) (EC 3.5.4.16), encoded by PF1832. PMID 22931285, 17032654.
- H2O + 7,8-Dihydroneopterin 3'-triphosphate (H2NTP) -> Acetaldehyde + Inorganic triphosphate + 6-Carboxy-5,6,7,8-tetrahydropterin in the cytosol. 7,8-dihydroneopterin 3-triphosphate acetaldehyde-lyase (6-carboxy-5,6,7,8-tetrahydropterin and triphosphate-forming) (EC 4.1.2.50), encoded by PF0219.
- 7,8-Dihydroneopterin 3'-triphosphate (H2NTP) <-> 6-Hydroxymethyl-7,8-dihydropterin (6-HMD) + Glycolaldehyde triphosphate in the cytosol. 6-pyruvoyl tetrahydropterin synthase (PTPS-III) (EC 4.1.2.60), encoded by PF1278. PMID 22931285, 19395485. "The reference (pmid:22931285) assumed that most Thermococcales use a PTPS-III dependent bypass and provided the reference gene of Pfu. The PTPS-III reaction is R11719 (pmid:19395485)."
- ATP + 6-Hydroxymethyl-7,8-dihydropterin (6-HMD) <-> AMP + 6-Hydroxymethyl-7,8-dihydropterin diphosphate (6-HMDP) in the cytosol. ATP:2-amino-4-hydroxy-6-hydroxymethyl-7,8-dihydropteridine 6-pyrophosphotransferase (EC 2.7.6.3), encoded by PF0930.
- L-Glutamine (Gln-L) + Chorismate -> L-Glutamic acid (Glu-L) + 4-Amino-4-deoxychorismate (ADC) in the cytosol. chorismate:L-glutamine aminotransferase (EC 2.6.1.85), no gene assigned. "two-step reaction (see R00256 + R05552); fill the gap from chorismate (C00251) to produce 4-Aminobenzoate (C00568), which is a precursor for folate biosynthesis."
- ATP + NADPH + L-Glutamic acid (Glu-L) + Proton (H+) + 7,8-Dihydropteroate (DHP) -> NADP + ADP + Phosphate + 5,6,7,8-Tetrahydrofolate (THF) in the cytosol. gapfilling reaction of biosynthesis of Terahydrofolate (THF), no gene assigned. PMID 22536150, 15554970. "The reference (pimd:15554970) show the pathway to produce THF in Archaea using NADPH as cofactor. This gapfilling reaction is based on this pathway."
- 4-Amino-4-deoxychorismate (ADC) -> Pyruvate (Pyr) + 4-Aminobenzoate (4ABZ) in the cytosol. 4-amino-4-deoxychorismate pyruvate-lyase (EC 4.1.3.38), no gene assigned. "fill the gap from chorismate (C00251) to produce 4-Aminobenzoate (C00568), which is a precursor for folate biosynthesis."
- 5-Phospho-alpha-D-ribose 1-diphosphate (PRPP) + 4-Aminobenzoate (4ABZ) -> CO2 + Diphosphate + 4-(B-D-ribofuranosyl)aminobenzene 5'-phosphate in the cytosol. 4-(beta-D-ribofuranosyl)aminobenzene 5'-phosphate synthase (RFA-P synthase) (EC 2.4.2.54), encoded by PF0903. PMID 21634403, 15262968. "The enzyme is involved in biosynthesis of tetrahydromethanopterin in archaea. It was initially thought to use 4-aminobenzoate (as R11102) as a substrate, but was later shown to utilize 4-hydroxybenzoate (as R10337) [pmid:21634403]. The reference gene is MJ_1427 from Methanocaldococcus jannaschii with 0.305 identity to PF0903."
- 5-Phospho-alpha-D-ribose 1-diphosphate (PRPP) + 4-Hydroxybenzoate (4HBZ) -> CO2 + Diphosphate + 4-(beta-D-Ribofuranosyl)phenol 5'-phosphate in the cytosol. 4-(beta-D-ribofuranosyl)aminobenzene 5'-phosphate synthase (RFA-P synthase) (EC 2.4.2.54), encoded by PF0903. PMID 21634403, 15262968. "The enzyme is involved in biosynthesis of tetrahydromethanopterin in archaea. It was initially thought to use 4-aminobenzoate (as R11102) as a substrate, but was later shown to utilize 4-hydroxybenzoate (as R10337) [pmid:21634403]. The reference gene is MJ_1427 from Methanocaldococcus jannaschii with 0.305 identity to PF0903."
- 10-Formyltetrahydrofolate <-> Folinic acid in the cytosol. non-enzymatic isomerizing of 10-Formyl-THF and 5-Fomyl-THF, no gene assigned.
Boundary reactions, cytosol, leaves the system: Glycolaldehyde triphosphate.